bin26.mdl (vicru93/Community-scale-metabolic-modelling-in-AD): Methane metabolism
Organism: an organism or community that the file does not name
31 reactions and 71 genes.
The model file names no subsystems; reactions are grouped by the subsystem or pathway that their identifiers have in BiGG, VMH, KEGG or MetaCyc, so a group may be only a fragment of its pathway.

1. D-arabino-hex-3-ulose-6-phosphate isomerase (rxn03644_c0), EC 5.3.1.27
   D-arabino-6-Phospho-hex-3-ulose <-> D-fructose-6-phosphate  (cytosol)
   Genes: bin26.fa_assembly.RAST.CDS.1974 and bin26.fa_assembly.RAST.CDS.1974_mRNA

2. ATP:D-fructose-6-phosphate 1-phosphotransferase (rxn00545_c0), EC 2.7.1.11
   ATP + D-fructose-6-phosphate -> ADP + H+ + D-fructose-1,6-bisphosphate  (cytosol)
   Genes: bin26.fa_assembly.RAST.CDS.903 and bin26.fa_assembly.RAST.CDS.903_mRNA

3. D-Fructose-1,6-bisphosphate 1-phosphohydrolase (rxn00549_c0), EC 3.1.3.11
   H2O + D-fructose-1,6-bisphosphate -> Phosphate + D-fructose-6-phosphate  (cytosol)
   Genes: (bin26.fa_assembly.RAST.CDS.901_mRNA and bin26.fa_assembly.RAST.CDS.901) or bin26.fa_assembly.RAST.CDS.900

4. D-fructose-1,6-bisphosphate D-glyceraldehyde-3-phosphate-lyase (glycerone-phosphate-forming) (rxn00786_c0), EC 4.1.2.13
   D-fructose-1,6-bisphosphate <-> Glycerone-phosphate + Glyceraldehyde3-phosphate  (cytosol)
   Genes: bin26.fa_assembly.RAST.CDS.902

5. GTP:2-phospho-L-lactate guanylyltransferase (rxn16234_c0), EC 2.7.7.68
   GTP + (2S)-2-(phosphonatooxy)propanoate <-> PPi + lactyl-(2)-diphospho-(5')-guanosine  (cytosol)
   Genes: bin26.fa_assembly.RAST.CDS.1516 and bin26.fa_assembly.RAST.CDS.1516_mRNA

6. (2S)-lactyl-2-diphospho-5'-guanosine:7,8-didemethyl-8-hydroxy-5-deazariboflavin lactylphosphotransferase (rxn16235_c0), EC 2.7.8.28
   7,8-didemethyl-8-hydroxy-5-deazariboflavin + lactyl-(2)-diphospho-(5')-guanosine -> H+ + GMP + 10-[(2S,3S,4R)-5-{[(1S)-1-carboxylatoethyl phosphonato]oxy}-2,3,4-trihydroxypentyl]-8-hydroxy- 2,4-dioxo-2H,3H,4H,10H-pyrimido[4,5-b]quinolin-3-ide  (cytosol)
   Genes: bin26.fa_assembly.RAST.CDS.676_mRNA and bin26.fa_assembly.RAST.CDS.676

7. L-glutamate:coenzyme F420-0 ligase (GDP-forming) (rxn16236_c0), EC 6.3.2.31
   L-Glutamate + GTP + 10-[(2S,3S,4R)-5-{[(1S)-1-carboxylatoethyl phosphonato]oxy}-2,3,4-trihydroxypentyl]-8-hydroxy- 2,4-dioxo-2H,3H,4H,10H-pyrimido[4,5-b]quinolin-3-ide -> Phosphate + GDP + H+ + Coenzyme F420-1  (cytosol)
   Genes: bin26.fa_assembly.RAST.CDS.2253

8. L-glutamate:coenzyme F420-1 ligase (GDP-forming) (rxn16237_c0), EC 6.3.2.34
   L-Glutamate + GTP + Coenzyme F420-1 -> Phosphate + GDP + H+ + Coenzyme F420  (cytosol)
   Genes: bin26.fa_assembly.RAST.CDS.2253

9. 5,10-Methylenetetrahydromethanopterin:coenzyme-F420 oxidoreductase (rxn03085_c0), EC 1.5.99.11, 1.5.98.2
   Reduced coenzyme F420 + 5,10-Methylenetetrahydromethanopterin <-> Coenzyme F420 + 5-Methyl-H4MPT  (cytosol)
   Genes: bin26.fa_assembly.RAST.CDS.1750_mRNA and bin26.fa_assembly.RAST.CDS.1750

10. Hydrogen:Coenzyme F420 oxidoreductase (rxn06299_c0), EC 1.12.98.1
   Coenzyme F420 + H2 <-> Reduced coenzyme F420  (cytosol)
   Genes: bin26.fa_assembly.RAST.CDS.1931 and bin26.fa_assembly.RAST.CDS.1934_mRNA and bin26.fa_assembly.RAST.CDS.1933_mRNA and bin26.fa_assembly.RAST.CDS.1934 and bin26.fa_assembly.RAST.CDS.1931_mRNA and bin26.fa_assembly.RAST.CDS.1933

11. 5,10-Methylenetetrahydromethanopterin:coenzyme-F420 oxidoreductase (rxn03079_c0), EC 1.12.98.2, 1.5.98.1, 1.5.99.9
   H+ + Coenzyme F420 + 5,10-Methylenetetrahydromethanopterin <-> Reduced coenzyme F420 + 5,10-Methenyltetrahydromethanopterin  (cytosol)
   Genes: bin26.fa_assembly.RAST.CDS.1011_mRNA and bin26.fa_assembly.RAST.CDS.1011

12. 5,10-Methenyltetrahydromethanopterin 10-hydrolase (decyclizing) (rxn02480_c0), EC 3.5.4.27
   H2O + 5,10-Methenyltetrahydromethanopterin <-> H+ + 5-Formyl-H4MPT  (cytosol)
   Genes: bin26.fa_assembly.RAST.CDS.1198_mRNA and bin26.fa_assembly.RAST.CDS.1198

13. Formylmethanofuran:5,6,7,8-tetrahydromethanopterin 5-formyltransferase (rxn02431_c0), EC 2.3.1.101
   Methanofuran + 5-Formyl-H4MPT -> H+ + Formylmethanofuran + H4MPT  (cytosol)
   Genes: bin26.fa_assembly.RAST.CDS.1842 and bin26.fa_assembly.RAST.CDS.1571 and bin26.fa_assembly.RAST.CDS.1842_mRNA and bin26.fa_assembly.RAST.CDS.1571_mRNA

14. rxn07847 (rxn07847_c0), EC 4.3.-.-, 4.2.1.147
   Formaldehyde + H4MPT <-> H2O + 5,10-Methylenetetrahydromethanopterin  (cytosol)
   Genes: bin26.fa_assembly.RAST.CDS.714

15. 5-Methyl-5,6,7,8-tetrahydromethanopterin:2-mercaptoethanesulfonate 2-methyltransferas (rxn03020_c0), EC 2.1.1.86
   CoM [cytosol] + 5-Methyl-H4MPT [cytosol] + 2 Na+ [cytosol] <-> H4MPT [cytosol] + Methyl CoM [cytosol] + 2 Na+ [extracellular space]
   Genes: bin26.fa_assembly.RAST.CDS.2231 and bin26.fa_assembly.RAST.CDS.360 and bin26.fa_assembly.RAST.CDS.2232_mRNA and bin26.fa_assembly.RAST.CDS.2232 and bin26.fa_assembly.RAST.CDS.2233 and bin26.fa_assembly.RAST.CDS.2233_mRNA and bin26.fa_assembly.RAST.CDS.2230 and bin26.fa_assembly.RAST.CDS.360_mRNA and bin26.fa_assembly.RAST.CDS.2234_mRNA and bin26.fa_assembly.RAST.CDS.2234 and bin26.fa_assembly.RAST.CDS.359 and bin26.fa_assembly.RAST.CDS.2231_mRNA and bin26.fa_assembly.RAST.CDS.2230_mRNA

16. 2-(Methylthio)ethanesulfonate:N-(7-thioheptanoyl)-3-O-phosphothreonine S-(2-sulfoethyl)thiotransferase (rxn03127_c0), EC 2.8.4.1
   Methyl CoM + HTP <-> H+ + Methane + CoM-S-S-CoB  (cytosol)
   Genes: bin26.fa_assembly.RAST.CDS.1016_mRNA and bin26.fa_assembly.RAST.CDS.2228_mRNA and bin26.fa_assembly.RAST.CDS.2229 and bin26.fa_assembly.RAST.CDS.2229_mRNA and bin26.fa_assembly.RAST.CDS.2228 and bin26.fa_assembly.RAST.CDS.1016 and bin26.fa_assembly.RAST.CDS.1013 and bin26.fa_assembly.RAST.CDS.1013_mRNA

17. Coenzyme B:coenzyme M:methanophenazine oxidoreductase (rxn03126_c0), EC 1.8.98.1
   H+ + CoM-S-S-CoB + Dihydromethanophenazine <-> CoM + HTP + Methanophenazine  (cytosol)
   Genes: (bin26.fa_assembly.RAST.CDS.1575 and bin26.fa_assembly.RAST.CDS.1575_mRNA) or (bin26.fa_assembly.RAST.CDS.1574 and bin26.fa_assembly.RAST.CDS.1574_mRNA) or (bin26.fa_assembly.RAST.CDS.1576_mRNA and bin26.fa_assembly.RAST.CDS.669 and bin26.fa_assembly.RAST.CDS.1576 and bin26.fa_assembly.RAST.CDS.669_mRNA)

18. L-glutamate:coenzyme gamma-F420-2 (ADP-forming) (rxn16238_c0), EC 6.3.2.32
   ATP + L-Glutamate + Coenzyme F420 -> ADP + Phosphate + H+ + 5-O-({[(2S)-1-{[(1S)-1-carboxylato-4-{[(1S)-1-carboxylato-4-{[(1S)-1,3-dicarboxylatopropyl]amino}-4-oxobutyl]amino}-4-oxobutyl]amino}-1-oxopropan-2-yl]oxy}phosphinato)-1-deoxy-1-(8-hydroxy-2,4-dioxo-2H-pyrimido[4,5-b]quinolin-3-id-10(4H)-yl)-D-ribitol  (cytosol)
   Genes: bin26.fa_assembly.RAST.CDS.2318_mRNA and bin26.fa_assembly.RAST.CDS.2318

19. carbon monoxide dehydrogenase/acetyl-CoA synthase (CODH/ACS) (rxn15962_c0), EC 2.3.1.169, 2.1.1.-, 1.2.7.4, 2.3.1.-, 1.2.99.2
   CoA + CO + 5-Methyl-H4MPT -> Acetyl-CoA + H+ + H4MPT  (cytosol)
   Genes: bin26.fa_assembly.RAST.CDS.911_mRNA and bin26.fa_assembly.RAST.CDS.2145 and bin26.fa_assembly.RAST.CDS.2145_mRNA and bin26.fa_assembly.RAST.CDS.911

20. rxn11858 (rxn11858_c0), EC 4.1.3.-
   H2O + Acetyl-CoA + 2-Oxoadipate -> CoA + H+ + (R)-(homo)2citrate  (cytosol)
   Genes: bin26.fa_assembly.RAST.CDS.2614_mRNA and bin26.fa_assembly.RAST.CDS.2614

21. (R)-(homo)2citrate dehydratase (rxn10595_c0), EC 4.2.1.114
   (R)-(homo)2citrate <-> H2O + cis-(homo)2aconitate  (cytosol)
   Genes: bin26.fa_assembly.RAST.CDS.2615_mRNA and bin26.fa_assembly.RAST.CDS.2615

22. cis-(homo)2aconitate hydrolase (rxn10468_c0), EC 4.2.1.114
   H2O + cis-(homo)2aconitate <-> (-)threo-iso(homo)2citrate  (cytosol)
   Genes: bin26.fa_assembly.RAST.CDS.2615_mRNA and bin26.fa_assembly.RAST.CDS.2615

23. (-)-threo-iso(homo)2-citrate:NAD+ oxidoreductase (decarboxylating) (rxn39886_c0)
   NAD + (-)threo-iso(homo)2citrate -> NADH + CO2 + 2-Oxopimelate  (cytosol)
   Genes: bin26.fa_assembly.RAST.CDS.2618_mRNA and bin26.fa_assembly.RAST.CDS.2618

24. rxn11859 (rxn11859_c0), EC 4.1.3.-
   H2O + Acetyl-CoA + 2-Oxopimelate -> CoA + H+ + (R)-(homo)3citrate  (cytosol)
   Genes: bin26.fa_assembly.RAST.CDS.2614_mRNA and bin26.fa_assembly.RAST.CDS.2614

25. (R)-(homo)3citrate dehydratase (rxn10596_c0), EC 4.2.1.114
   (R)-(homo)3citrate <-> H2O + cis-(homo)3aconitate  (cytosol)
   Genes: bin26.fa_assembly.RAST.CDS.2615_mRNA and bin26.fa_assembly.RAST.CDS.2615

26. cis-(homo)3aconitate hydrolase (rxn10469_c0), EC 4.2.1.114
   H2O + cis-(homo)3aconitate -> (-)threo-iso(homo)3citrate  (cytosol)

27. (-)-threo-iso(homo)3-citrate:NAD+ oxidoreductase (decarboxylating) (rxn39887_c0)
   NAD + (-)threo-iso(homo)3citrate -> NADH + CO2 + 2-Oxosuberate  (cytosol)
   Genes: bin26.fa_assembly.RAST.CDS.2618_mRNA and bin26.fa_assembly.RAST.CDS.2618

28. rxn11855 (rxn11855_c0)
   H+ + 2-Oxosuberate -> CO2 + 7-oxoheptanoic acid  (cytosol)

29. S-(hydroxymethyl)glutathione synthase (rxn04791_c0), EC 4.4.1.22
   GSH + Formaldehyde <-> S-(Hydroxymethyl)glutathione  (cytosol)

30. 7-mercaptoheptanoylthreonine synthase (rxn10425_c0)
   ATP + L-Threonine + 7-mercaptoheptanoic acid -> ADP + Phosphate + H+ + 7-mercaptoheptanoylthreonine  (cytosol)

31. coenzyme b synthatse (rxn10475_c0), EC 2.7.1.-
   7-mercaptoheptanoylthreonine + ATP -> ADP + HTP  (cytosol)